kegg_model (ArnaudBelcour/kegg2bipartitegraph): Ubiquinone biosynthesis, O2-independent, prokaryotes, chorismate (+ polyprenyl-PP) => ubiquinol
Organism: an organism or community that the file does not name
9 reactions and 11 genes.

1. prephenate,acceptor:2-(all-trans-polyprenyl)phenol oxidoreductase (6-hydroxylating) (R13439)
   2-Polyprenylphenol + Prephenate + Acceptor -> 2-Polyprenyl-6-hydroxyphenol + Phenylpyruvate + CO2 + Reduced acceptor  (cytosol)
   Genes: K24844 or K24845

2. S-adenosyl-L-methionine:2-polyprenyl-6-hydroxyphenol 6-O-methyltransferase; (R08769)
   2-Polyprenyl-6-hydroxyphenol + S-Adenosyl-L-methionine -> 2-Polyprenyl-6-methoxyphenol + S-Adenosyl-L-homocysteine  (cytosol)
   Genes: K00568

3. 2-polyprenyl-6-methoxyphenol,acceptor:2-(all-trans-polyprenyl)phenol oxidoreductase (4-hydroxylating) (R13440)
   2-Polyprenyl-6-methoxyphenol + Prephenate + Acceptor -> 2-Methoxy-6-all-trans-polyprenyl-1,4-benzoquinol + Phenylpyruvate + CO2 + Reduced acceptor  (cytosol)
   Genes: K24844 or K24845

4. S-adenosyl-L-methionine:2-methoxy-6-all-trans-polyprenyl-1,4-benzoquinol 5-C-methyltransferase (R09737)
   S-Adenosyl-L-methionine + 2-Methoxy-6-all-trans-polyprenyl-1,4-benzoquinol -> S-Adenosyl-L-homocysteine + 5-Methoxy-2-methyl-3-(all-trans-polyprenyl)benzene-1,4-diol  (cytosol)
   Genes: K03183 or K06127

5. 5-methoxy-2-methyl-3-(all-trans-polyprenyl)benzene-1,4-diol,acceptor:2-(all-trans-polyprenyl)phenol oxidoreductase (3-hydroxylating) (R13441)
   5-Methoxy-2-methyl-3-(all-trans-polyprenyl)benzene-1,4-diol + Prephenate + Acceptor -> 3-Demethylubiquinol + Phenylpyruvate + CO2 + Reduced acceptor  (cytosol)
   Genes: K24844 or K24845

6. S-adenosyl-L-methionine:3-demethylubiquinol 3-O-methyltransferase (R12657)
   S-Adenosyl-L-methionine + 3-Demethylubiquinol -> S-Adenosyl-L-homocysteine + Ubiquinol  (cytosol)
   Genes: K00568

7. polyisopentenylpyrolinate:4-hydroxybenzoate nonaprenyltransferase (R05000)
   all-trans-Polyprenyl diphosphate + 4-Hydroxybenzoate -> 4-Hydroxy-3-polyprenylbenzoate + Diphosphate  (cytosol)
   Genes: K03179 or K06125

8. 4-hydroxy-3-polyprenylbenzoate carboxy-lyase (R04985)
   2-Polyprenylphenol + CO2 -> 4-Hydroxy-3-polyprenylbenzoate  (cytosol)
   Genes: K03182 or K03186

9. chorismate pyruvate-lyase (4-hydroxybenzoate-forming) (R01302)
   4-Hydroxybenzoate + Pyruvate -> Chorismate  (cytosol)
   Genes: K03181 or K18240